The Consensus Genome-Scale Metabolic Model of Yeast (hongzhonglu/digital_cell_course): Alanine, aspartate and glutamate metabolism
Organism: Saccharomyces cerevisiae S288C
11 reactions and 12 genes.

1. alanine glyoxylate aminotransferase, EC 2.6.1.44
   glyoxylate + L-alanine -> L-glycine + pyruvate  (cytoplasm)
   Genes: AGX1 [YFL030W]
   KEGG R00369; MetaNetX MNXR95618

2. aspartate transaminase, EC 2.6.1.1
   2-oxoglutarate + L-aspartate <-> L-glutamate + oxaloacetate  (peroxisome)
   Genes: AAT2 [YLR027C]
   Evidence: PMID 9288922
   KEGG R00355; MetaNetX MNXR96079

3. L-alanine transaminase, EC 2.6.1.2
   2-oxoglutarate + L-alanine <-> L-glutamate + pyruvate  (mitochondrion)
   Genes: ALT1 [YLR089C]
   KEGG R00258; MetaNetX MNXR95698

4. Monoamide of a dicarboxylic acid amidohydrolase, EC 3.5.1.3
   H2O + 2-Oxoglutaramate <-> 2-oxoglutarate + ammonium  (cytoplasm)
   Genes: NIT3 [YLR351C]
   KEGG R03804; MetaNetX MNXR108439
   Note: added after new annotation (PR #142)

5. 4-aminobutyrate transaminase, EC 2.6.1.19
   2-oxoglutarate + gamma-aminobutyrate -> L-glutamate + succinic semialdehyde  (cytoplasm)
   Genes: UGA1 [YGR019W]
   Evidence: PMID 10590462
   KEGG R01648; MetaNetX MNXR95186

6. aspartate transaminase, EC 2.6.1.1
   2-oxoglutarate + L-aspartate <-> L-glutamate + oxaloacetate  (cytoplasm)
   Genes: AAT2 [YLR027C]
   Evidence: PMID 1859361
   KEGG R00355; MetaNetX MNXR96079

7. glutamine synthetase, EC 6.3.1.2
   ammonium + ATP + L-glutamate -> ADP + H+ + L-glutamine + phosphate  (cytoplasm)
   Genes: GLN1 [YPR035W]
   Evidence: PMID 9611819
   KEGG R00253; MetaNetX MNXR100024

8. asparagine synthase (glutamine-hydrolysing), EC 6.3.5.4
   ATP + H2O + L-aspartate + L-glutamine -> AMP + diphosphate + H+ + L-asparagine + L-glutamate  (cytoplasm)
   Genes: ASN2 [YGR124W] or ASN1 [YPR145W]
   Evidence: PMID 9881155
   KEGG R00578; MetaNetX MNXR96059

9. glutamate synthase (NADH2), EC 1.4.1.14
   2-oxoglutarate + H+ + L-glutamine + NADH -> 2 L-glutamate + NAD  (cytoplasm)
   Genes: GLT1 [YDL171C]
   Evidence: PMID 9657994
   KEGG R00093; MetaNetX MNXR100289

10. succinate-semialdehyde dehydrogenase (NADP), EC 1.2.1.16
   H2O + NADP(+) + succinic semialdehyde -> 2 H+ + NADPH + succinate  (cytoplasm)
   Genes: UGA2 [YBR006W]
   Evidence: PMID 11031268
   KEGG R00714; MetaNetX MNXR104541

11. glutamate dehydrogenase (NADP), EC 1.4.1.4
   2-oxoglutarate + ammonium + H+ + NADPH -> H2O + L-glutamate + NADP(+)  (cytoplasm)
   Genes: GDH3 [YAL062W] or GDH1 [YOR375C]
   KEGG R00248; MetaNetX MNXR100086

Genes: UGA1, AGX1, ASN2, ASN1, AAT2, GDH3, GDH1, GLT1, GLN1, ALT1, UGA2, NIT3